Cardiolipin Biosynthesis CL(16:0/18:4(6Z,9Z,12Z,15Z)/20:3(11Z,14Z,17Z)/18:4(6Z,9Z,12Z,15Z)) (SMP0637657)

Organism: Rattus norvegicus
Category: Metabolite Pathway / Metabolic
Propagated by homology from SMP0206785

Description:
Cardiolipin (CL) is an important component of the inner mitochondrial membrane where it constitutes about 20% of the total lipid composition. It is essential for the optimal function of numerous enzymes that are involved in mitochondrial energy metabolism (Wikipedia). Cardiolipin biosynthesis occurs mainly in the mitochondria, but there also exists an alternative synthesis route for CDP-diacylglycerol that takes place in the endoplasmic reticulum. This second route may supplement this pathway. All membrane-localized enzymes are coloured dark green in the image. First, dihydroxyacetone phosphate (or glycerone phosphate) from glycolysis is used by the cytosolic enzyme glycerol-3-phosphate dehydrogenase [NAD(+)] to synthesize sn-glycerol 3-phosphate. Second, the mitochondrial outer membrane enzyme glycerol-3-phosphate acyltransferase esterifies an acyl-group to the sn-1 position of sn-glycerol 3-phosphate to form 1-acyl-sn-glycerol 3-phosphate (lysophosphatidic acid or LPA). Third, the enzyme 1-acyl-sn-glycerol-3-phosphate acyltransferase converts LPA into phosphatidic acid (PA or 1,2-diacyl-sn-glycerol 3-phosphate) by esterifying an acyl-group to the sn-2 position of the glycerol backbone. PA is then transferred to the inner mitochondrial membrane to continue cardiolipin synthesis. Fourth, magnesium-dependent phosphatidate cytidylyltransferase catalyzes the conversion of PA into CDP-diacylglycerol. Fifth, CDP-diacylglycerol--glycerol-3-phosphate 3-phosphatidyltransferase synthesizes phosphatidylglycerophosphate (PGP). Sixth, phosphatidylglycerophosphatase and protein-tyrosine phosphatase dephosphorylates PGP to form phosphatidylglycerol (PG). Last, cardiolipin synthase catalyzes the synthesis of cardiolipin by transferring a phosphatidyl group from a second CDP-diacylglycerol to PG. It requires a divalent metal cation cofactor.

References:
PMID 15057822